KBase model GCF_000236705.1, a genome-scale metabolic model of Owenweeksia hongkongensis DSM 17368: subsystems with one or two reactions
The model file names no subsystems; reactions are grouped by the subsystem or pathway that their identifiers have in BiGG, VMH, KEGG or MetaCyc, so a group may be only a fragment of its pathway.

Benzoate degradation
- NADP + (S)-3-Hydroxybutyryl-CoA ⇌ NADPH + H+ + Acetoacetyl-CoA in the cytosol. (S)-3-Hydroxybutanoyl-CoA:NADP+ oxidoreductase (EC 1.1.1.157), encoded by OWEHO_RS11140 and OWEHO_RS03125 and OWEHO_RS15005.
- H2O + 3-oxoadipate-enol-lactone → H+ + 3-Oxoadipate in the cytosol. 4-Carboxymethylbut-3-en-4-olide enol-lactonohydrolase (EC 3.1.1.24), encoded by OWEHO_RS13120.

Cysteine Metabolism
- H2O + ATP + GTP + Sulfate ⇌ Phosphate + PPi + GDP + H+ + APS in the cytosol. Sulfate adenyltransferase, encoded by OWEHO_RS16275 and OWEHO_RS16280.

superpathway of (Kdo)2-lipid A biosynthesis
- D-Arabinose5-phosphate ⇌ D-Ribulose5-phosphate in the cytosol. D-arabinose-5-phosphate aldose-ketose-isomerase (EC 5.3.1.13), encoded by OWEHO_RS04040.

(aminomethyl)phosphonate degradation
- H2O + PPi → 2 Phosphate + H+ in the cytosol. diphosphate phosphohydrolase (EC 3.6.1.1), encoded by OWEHO_RS01185.

Methionine Metabolism
- L-Serine + Homocysteine ⇌ H2O + Cystathionine in the cytosol. L-Serine hydro-lyase (adding homocysteine) (EC 4.2.1.22), encoded by OWEHO_RS04490 and OWEHO_RS09920.

Transport, Vacuolar
- H2O [cytosol] → H2O [extracellular space]. H2Ot5, no gene assigned.
- L-Glutamate [extracellular space] + H+ [extracellular space] ⇌ L-Glutamate [cytosol] + H+ [cytosol]. GLUt2, encoded by OWEHO_RS01855.

Inositol phosphate metabolism
- H2O + Inositol 1-phosphate → Phosphate + L-Inositol in the cytosol. 1D-myo-Inositol 1-phosphate phosphohydrolase (EC 3.1.3.25), encoded by OWEHO_RS01005.
- H2O + Inositol 4-phosphate → Phosphate + L-Inositol in the cytosol. 1D-myo-Inositol 4-phosphate phosphohydrolase (EC 3.1.3.25), encoded by OWEHO_RS01005.

Purine and Pyrimidine Biosynthesis
- S-Dihydroorotate + Menaquinone 8 → Orotate + Menaquinol 8 in the cytosol. dihydroorotic acid (menaquinone-8) (EC 1.3.3.1), encoded by OWEHO_RS04505.

superpathway of phospholipid biosynthesis I (bacteria)
- Glycerol-3-phosphate + strcoa → CoA + 1-octadecanoyl-sn-glycerol 3-phosphate in the cytosol. acyl-CoA:sn-glycerol-3-phosphate 1-O-acyltransferase (EC 2.3.1.15), encoded by OWEHO_RS06445 and OWEHO_RS10820.

Carbon fixation in photosynthetic organisms
- Sedoheptulose 1,7-bisphosphate ⇌ Glycerone-phosphate + D-Erythrose4-phosphate in the cytosol. Sedoheptulose 1,7-bisphosphate D-glyceraldehyde-3-phosphate-lyase (EC 4.1.2.-, 4.1.2.13), encoded by OWEHO_RS07455.
- D-fructose-6-phosphate + Glyceraldehyde3-phosphate ⇌ D-Xylulose5-phosphate + D-Erythrose4-phosphate in the cytosol. D-Fructose 6-phosphate:D-glyceraldehyde-3-phosphate glycolaldehyde transferase (EC 2.2.1.1), encoded by OWEHO_RS06615 or OWEHO_RS06605.

Aminobenzoate degradation
- H2O + Benzamide → NH3 + Benzoate in the cytosol. Acylamide aminohydrolase (EC 3.5.1.4), encoded by OWEHO_RS13150 and OWEHO_RS12485.
- H2O + 4-Nitrophenyl phosphate → Phosphate + PNP in the cytosol. 4-Nitrophenyl phosphate phosphohydrolase (EC 3.1.3.1, 3.1.3.2, 3.1.3.41), encoded by OWEHO_RS07630 and OWEHO_RS00135 and OWEHO_RS16750 and OWEHO_RS12960 and OWEHO_RS07635.

Galactose metabolism
- ATP + D-Tagatose 6-phosphate ⇌ ADP + H+ + D-Tagatose 1,6-biphosphate in the cytosol. ATP:D-tagatose-6-phosphate 1-phosphotransferase (EC 2.7.1.11, 2.7.1.144, 2.7.1.56), encoded by OWEHO_RS06550.
- UDP-glucose ⇌ UDP-galactose in the cytosol. UDPglucose 4-epimerase (EC 5.1.3.2), encoded by OWEHO_RS08210 and OWEHO_RS16305 and OWEHO_RS06895 and OWEHO_RS16360.

Lipoic acid metabolism
- ATP + Lipoate ⇌ PPi + Lipoyl-AMP in the cytosol. ATP:lipoate adenylyltransferase (EC 2.7.7.63), encoded by OWEHO_RS05255 and OWEHO_RS02485.

superoxide radicals degradation
- 2 H+ + 2 O2- → O2 + H2O2 in the cytosol. Superoxide:superoxide oxidoreductase (EC 1.15.1.1), encoded by OWEHO_RS11975.

superpathway of chorismate metabolism
- H2O + GTP → Formate + H+ + 7,8-Dihydroneopterin 3'-triphosphate in the cytosol. GTP 7,8-8,9-dihydrolase (EC 3.5.4.16), encoded by OWEHO_RS15470.
- 1-4-Dihydroxy-2-naphthoate + Farnesylfarnesylgeraniol → CO2 + PPi + 2-Demethylmenaquinol 8 in the cytosol. 1,4-dihydroxy-2-naphthoate octaprenyltransferase (EC 2.5.1.74), no gene assigned.

Tyrosine metabolism
- H2O + NAD + 5-Carboxymethyl-2-hydroxymuconic semialdehyde → NADH + 2 H+ + 5-Carboxymethyl-2-hydroxymuconate in the cytosol. 5-carboxymethyl-2-hydroxymuconic-semialdehyde:NAD+ oxidoreductase (EC 1.1.1.312, 1.2.1.45, 1.2.1.60), encoded by OWEHO_RS12860.

Nitrogen metabolism
- H+ + H2CO3 ⇌ H2O + CO2 in the cytosol. carbonate hydro-lyase (carbon-dioxide-forming) (EC 4.2.1.1), encoded by OWEHO_RS02815.

Citric Acid Cycle
- Fumarate + Menaquinol 8 ⇌ Succinate + Menaquinone 8 in the cytosol. fumarate reductase (EC 1.3.99.1), encoded by OWEHO_RS13135 or (OWEHO_RS13145 and OWEHO_RS13135).
- Fumarate + 2-Demethylmenaquinol 8 ⇌ Succinate + 2-Demethylmenaquinone 8 in the cytosol. fumarate reductase (EC 1.3.99.1), encoded by OWEHO_RS13135 or (OWEHO_RS13145 and OWEHO_RS13135).

Starch and sucrose metabolism
- beta-D-Glucose 1-phosphate ⇌ beta-D-Glucose 6-phosphate in the cytosol. beta-D-Glucose 1-phosphate 1,6-phosphomutase (EC 5.4.2.6), encoded by OWEHO_RS06565.

rubber biosynthesis
- Isopentenyldiphosphate + Farnesyldiphosphate → PPi + H+ + trans,trans,cis-Geranylgeranyl diphosphate in the cytosol. Farnesyl diphosphate:Isopentenyl diphosphate farnesyl cistransferase (EC 2.5.1.-), encoded by OWEHO_RS13695.

Butanoate metabolism
- NAD + ACTN ⇌ NADH + H+ + DTYL in the cytosol. Acetoin:NAD+ oxidoreductase (EC 1.1.1.-, 1.1.1.304, 1.1.1.5), encoded by OWEHO_RS10930.
- NADH + H+ + Butanal ⇌ NAD + n-Butanol in the cytosol. rxn02527 (EC 1.1.1.-), encoded by OWEHO_RS04835.

ATP biosynthesis
- ADP [cytosol] + Phosphate [cytosol] + 4 H+ [extracellular space] ⇌ H2O [cytosol] + ATP [cytosol] + 3 H+ [cytosol]. F(1)-ATPase (EC 3.6.3.14, 7.1.2.2), encoded by OWEHO_RS14130 and OWEHO_RS11720 and OWEHO_RS11725 and OWEHO_RS14135 and OWEHO_RS11715.

Pyruvate metabolism
- H2O + NAD + L-Lactaldehyde ⇌ NADH + 2 H+ + L-Lactate in the cytosol. (S)-lactaldehyde:NAD+ oxidoreductase (EC 1.2.1.-, 1.2.1.21, 1.2.1.22), encoded by OWEHO_RS11510 or OWEHO_RS10020.
- NADP + L-Malate ⇌ NADPH + CO2 + Pyruvate in the cytosol. (S)-Malate:NADP+ oxidoreductase(oxaloacetate-decarboxylating) (EC 1.1.1.40), encoded by OWEHO_RS13590.

D-Alanine metabolism
- L-Alanine ⇌ D-Alanine in the cytosol. alanine racemase (EC 5.1.1.1), encoded by OWEHO_RS09630 and OWEHO_RS11360.
- ATP + 2 D-Alanine → ADP + Phosphate + H+ + Ala-Ala in the cytosol. D-AlanineD-Alanine ligase (ADP-forming) (EC 6.3.2.4), no gene assigned.

aerobic respiration I (cytochrome c)
- NADH + H+ + Ubiquinone-8 → NAD + Ubiquinol-8 in the cytosol. dihydronicotinamide adenine dinucleotide-coenzyme Q reductase (EC 1.6.5.2, 1.6.5.3, 1.6.5.9), encoded by OWEHO_RS03740.
- Succinate + Ubiquinone-8 ⇌ Fumarate + Ubiquinol-8 in the cytosol. fumarate reductase complex (i.e. FRD, involved in anaerobic respiration, repressed in aerobic respiration) (EC 1.3.5.1, 1.3.99.1), encoded by OWEHO_RS13135 or (OWEHO_RS13145 and OWEHO_RS13135).

Synthesis and degradation of ketone bodies
- HMG-CoA ⇌ Acetyl-CoA + Acetoacetate in the cytosol. (S)-3-hydroxy-3-methylglutaryl-CoA acetoacetate-lyase (acetyl-CoA-forming) (EC 4.1.3.4), encoded by OWEHO_RS03415.
- Succinyl-CoA + Acetoacetate ⇌ Succinate + Acetoacetyl-CoA in the cytosol. succinyl-CoA:acetoacetate CoA-transferase (EC 2.8.3.5), encoded by OWEHO_RS12075 or OWEHO_RS12085.

enterobacterial common antigen biosynthesis
- UDP-N-acetylglucosamine + Undecaprenylphosphate ⇌ UMP + Undecaprenyl diphospho N-acetyl-glucosamine in the cytosol. UDP-N-acetyl-D-glucosamine:undecaprenyl-phosphate N-acetyl-D-glucosamine phosphotransferase (EC 2.7.8.33), encoded by OWEHO_RS16365.

Transport, extracellular
- Phosphate [extracellular space] + 3 Na+ [extracellular space] ⇌ Phosphate [cytosol] + 3 Na+ [cytosol]. phosphate transport in/out via three Na+ symporter (EC 2.A.58.-.-), encoded by OWEHO_RS09780.
- Ca2+ [extracellular space] + H+ [cytosol] → Ca2+ [cytosol] + H+ [extracellular space]. calcium transport in/out via proton antiporter (EC 2.A.19.-.-), no gene assigned.

Valine, leucine, and isoleucine metabolism
- NAD + 3-Hydroxyisobutyrate ⇌ NADH + H+ + 3-Oxo-2-methylpropanoate in the cytosol. 3-Hydroxy-2-methylpropanoate:NAD+ oxidoreductase (EC 1.1.1.31), encoded by OWEHO_RS11140 and OWEHO_RS07995.
- NADH + H+ + Dimethylacryloyl-CoA → NAD + Isovaleryl-CoA in the cytosol. acyl-CoA dehydrogenase (isovaleryl-CoA) (EC 1.3.99.10), no gene assigned.

Central Metabolism
- CO2 + H+ + Succinyl-CoA + Reducedferredoxin ⇌ CoA + 2-Oxoglutarate + Oxidizedferredoxin in the cytosol. 2-oxoglutarate synthase (rev) (EC 1.2.7.3), encoded by OWEHO_RS09665 or OWEHO_RS09675.

Carbon fixation pathways in prokaryotes
- Fumarate + FADH2 → FAD + Succinate + H+ in the cytosol. Succinate:(acceptor) oxidoreductase (EC 1.3.99.1), encoded by OWEHO_RS13145 and OWEHO_RS13135.

superpathway of cytosolic glycolysis (plants), pyruvate dehydrogenase and TCA cycle
- NAD + CoA + 2-Oxoglutarate ⇌ NADH + CO2 + Succinyl-CoA in the cytosol. 2-Oxoglutarate dehydrogenase complex (EC 1.2.1.M9, 1.2.4.2, 1.8.1.4), encoded by OWEHO_RS09975 or OWEHO_RS08855 or OWEHO_RS09980.

Channel-type facilitator
- H+ [extracellular space] + K+ [cytosol] ⇌ H+ [cytosol] + K+ [extracellular space]. potassium transport out via proton antiport (EC 2.A.37.-.-), encoded by OWEHO_RS07415 or OWEHO_RS02850 or (OWEHO_RS02845 and OWEHO_RS10535).

Styrene degradation
- H2O + Acrylamide → NH3 + Acrylate in the cytosol. AMID5 (EC 3.5.1.4), encoded by OWEHO_RS13150 and OWEHO_RS12485.

Nucleotide Metabolism
- AMP + Triphosphate ⇌ ADP + PPi in the cytosol. adenylate kinase (Inorganic triphosphate), encoded by OWEHO_RS17525.

superpathway of histidine, purine, and pyrimidine biosynthesis
- S-Dihydroorotate + Ubiquinone-8 → Orotate + Ubiquinol-8 in the cytosol. (S)-dihydroorotate:quinone oxidoreductase (EC 1.3.3.1, 1.3.5.2), encoded by OWEHO_RS04505.

Transport, Outer Membrane Porin
- K+ [extracellular space] ⇌ K+ [cytosol]. Potassium uptake (EC 1.A.1.-.-), encoded by OWEHO_RS15025 and OWEHO_RS13430.

sedoheptulose bisphosphate bypass
- ATP + Sedoheptulose7-phosphate ⇌ ADP + H+ + Sedoheptulose 1,7-bisphosphate in the cytosol. ATP:Sedoheptulose 7-phosphate 1-phosphotransferase (EC 2.7.1.11), encoded by OWEHO_RS06550.

superpathway of purine nucleotides de novo biosynthesis II
- ATP + Formate + GAR → ADP + Phosphate + H+ + N-Formyl-GAR in the cytosol. glycinamide ribonucleotide transformylase (EC 2.1.2.-), encoded by OWEHO_RS01190.

Glycerolipid metabolism
- H2O + NAD + D-Glyceraldehyde → NADH + 2 H+ + Glycerate in the cytosol. D-Glyceraldehyde:NAD+ oxidoreductase (EC 1.2.1.3), encoded by OWEHO_RS10145 and OWEHO_RS07950.

Toluene degradation
- H2O + NADP + p-Hydroxybenzaldehyde → NADPH + 2 H+ + 4-Hydroxybenzoate in the cytosol. 4-Hydroxybenzaldehyde:NADP+ oxidoreductase (EC 1.2.1.7), no gene assigned.

Fatty acid synthesis
- 16 NADPH + 15 H+ + Acetoacetyl-ACP + 7 Malonyl-acyl-carrierprotein- → 8 H2O + 16 NADP + 7 CO2 + 7 ACP + Octadecanoyl-ACP in the cytosol. Fatty acid biosynthesis (n-C18:0), no gene assigned.

Teichoic acid biosynthesis
- Isopentenyldiphosphate + all-trans-Hexaprenyl diphosphate → PPi + H+ + all-trans-Heptaprenyl diphosphate in the cytosol. trans-hexaprenyltranstransferase (EC 2.5.1.-, 2.5.1.30), no gene assigned.

Lipids
- 12 NADPH + Acetyl-CoA + 17 H+ + 6 Malonyl-CoA → 5 H2O + 12 NADP + 7 CoA + 6 CO2 + Myristic acid in the cytosol. b-ketoacyl synthetase (n-C14:0), no gene assigned.

Lipid A-core biosynthesis (E. coli K-12)
- 3 H+ + kdo2-lipid a + ADP-L-glycero-D-manno-heptose → ADP + heptosyl-kdo2-lipidA in the cytosol. heptosyltransferase I (LPS core synthesis) (EC 2.4.-.-), no gene assigned.
- ADP-L-glycero-D-manno-heptose + heptosyl-kdo2-lipidA → ADP + heptosyl-heptosyl-kdo2-lipidA in the cytosol. heptosyltransferase II (LPS core synthesis) (EC 2.-.-.-), no gene assigned.

long-chain fatty acid activation
- ATP + CoA + Myristic acid → PPi + AMP + H+ + Myristoyl-CoA in the cytosol. acyl-coenzyme A ligase (EC 6.2.1.3), no gene assigned.

L-lysine biosynthesis I
- Pyruvate + L-Aspartate4-semialdehyde → 2 H2O + H+ + Dihydrodipicolinate in the cytosol. L-Aspartate-4-semialdehyde hydro-lyase (adding pyruvate and cyclizing) (EC 4.2.1.52), no gene assigned.

Methionine and cysteine metabolism
- L-Cysteine + O-Succinyl-L-homoserine → Succinate + H+ + Cystathionine in the cytosol. O-Succinyl-L-homoserine succinate-lyase (adding cysteine) (EC 2.5.1.48), no gene assigned.

Threonine and Lysine Metabolism
- NADPH + NH3 + 2 H+ + tetrahydrodipicolinate → NADP + meso-2,6-Diaminopimelate in the cytosol. diaminopimelate dehydrogenase, no gene assigned.